One subsystem of Path2Models BMID000000140322, a genome-scale metabolic model of Salmonella enteritidis PT4 (strain P125109): 10 reactions and 14 genes.
The model assigns no subsystems; reactions are grouped by the KEGG pathway of their KEGG reaction, so a group may be only a fragment of its pathway. Arrows are two-way because the pipeline did not curate directions.

- H(+) + NADH(2-) + (2E)-Octadecenoyl-[acp] <=> Octadecanoyl-[acyl-carrier protein] + NAD(+) in the intracellular. R07765 (EC 1.3.1.93), encoded by SEN1332.
- H2O + (2E)-Octadecenoyl-[acp] <=> 3-Hydroxyoctadecanoyl-[acp] in the intracellular. R07764 (EC 4.2.1.134), encoded by SEN0234.
- H(+) + 3-Oxostearoyl-[acp] + NADPH <=> 3-Hydroxyoctadecanoyl-[acp] + NADP(+) in the intracellular. R07763 (EC 1.1.1.100), encoded by SEN1854.
- H(+) + 3-oxooctadecanoyl-CoA(4-) + NADPH <=> 3-hydroxyoctadecanoyl-CoA(4-) + NADP(+) in the intracellular. R07759 (EC 1.1.1.-, 1.1.1.211, 1.1.1.330), encoded by SEN1854.
- CO(2) + 3-Oxostearoyl-[acp] + holo-[acyl-carrier protein] <=> carboxyacetyl-[acyl-carrier protein] + palmitoyl-[acyl-carrier protein] in the intracellular. R07762 (EC 2.3.1.179, 2.3.1.199, 2.3.1.41), encoded by SEN1852 or SEN2360.
- H2O + (2E,6Z,9Z,12Z,15Z,18Z)-Tetracosahexa-2,6,9,12,15,18-enoyl-CoA <=> (6Z,9Z,12Z,15Z,18Z)-3-Hydroxytetracosapenta-6,9,12,15,18-enoyl-CoA in the intracellular. R07951 (EC 4.2.1.-), encoded by SEN2370 or SEN3777.
- H2O + palmitoyl-CoA <=> H(+) + palmitate + CoA in the intracellular. Palmitoyl-CoA hydrolase (EC 3.1.2.2, 3.1.2.22), encoded by SEN1298 or SEN0446 or SEN0487 or SEN1219 or MetaCyc_GH9O_671_MONOMER or MetaCyc_GH9O_1506_MONOMER or MetaCyc_GH9O_2778_MONOMER.
- H2O + stearoyl-CoA(4-) <=> H(+) + CoA + stearate in the intracellular. Stearoyl-CoA hydrolase (EC 3.1.2.2, 3.1.2.20), encoded by SEN0446 or SEN0487.
- H2O + oleoyl-CoA(4-) <=> H(+) + CoA + oleate in the intracellular. Oleoyl-CoA hydrolase (EC 3.1.2.-, 3.1.2.2, 3.1.2.20), encoded by SEN0446 or SEN0487.
- H2O + (2E,6Z,9Z,12Z,15Z,18Z,21Z)-Tetracosahepta-2,6,9,12,15,18,21-enoyl- CoA <=> (6Z,9Z,12Z,15Z,18Z,21Z)-3-Hydroxytetracosahexa-6,9,12,15,18,21- enoyl-CoA in the intracellular. R07935 (EC 4.2.1.-, 4.2.1.74), encoded by SEN2370 or SEN3777.

Subsystem: Biosynthesis of unsaturated fatty acids